Terpenoid backbone biosynthesis in an organism or community that the file does not name
Subsystem of iDT1294 (zoey-rw/soil_microbe_GEMs), a genome-scale metabolic model of an organism or community that the file does not name. It holds 3 reactions and 3 genes.

1. Decaprenyl synthase (DPPS), EC 2.5.1.91
   Farnesyl diphosphate + 7 Isopentenyl diphosphate -> 7 Diphosphate + All trans Decaprenyl diphosphate  (unknown)
   Genes: RPE_RS22065

2. Undecaprenyl-diphosphate synthase (UDPDPS)
   Isopentenyl diphosphate + All trans Decaprenyl diphosphate -> Diphosphate + Undecaprenyl diphosphate  (unknown)
   Genes: RPE_RS12825

3. 2C-methyl-D-erythritol 2,4 cyclodiphosphate dehydratase (MECDPDH_syn)
   2-C-methyl-D-erythritol 2,4-cyclodiphosphate + NADPH -> H2O + 1-hydroxy-2-methyl-2-(E)-butenyl 4-diphosphate + NADP+  (unknown)
   Genes: RPE_RS13835